GCA_000156175.1 (dienerlab/2026_strain_course): PWY-8140
Organism: an organism or community that the file does not name
5 reactions and 1 gene.

reaction | equation | compartment | EC | gene rule | PMID
glutamine racemase | L-Glutamine ⇌ D-Glutamine | cytosol | 5.1.1.10, 5.1.1.1 | GG692711_1_182 | -
serine racemase | L-Serine ⇌ D-Serine | cytosol | 5.1.1.10, 5.1.1.1 | GG692711_1_182 | -
ornithine racemase | Ornithine ⇌ D-Ornithine | cytosol | 5.1.1.10, 5.1.1.1 | GG692711_1_182 | -
2-Amino-3-mercaptopropionic acid racemase | L-Cysteine ⇌ D-Cysteine | cytosol | 5.1.1.10, 5.1.1.1 | GG692711_1_182 | -
amino-acid racemase | L-Amino acid ⇌ D-Amino acid | cytosol | 5.1.1.10, 5.1.1.1 | GG692711_1_182 | -